Tryptophan metabolism in Streptococcus pneumoniae GA07914
Subsystem of AGORA2 Streptococcus pneumoniae GA07914, a genome-scale metabolic model of Streptococcus pneumoniae GA07914, version 2.01. It holds 8 reactions and 10 genes.

1. anthranilate synthase (ANS), EC 4.1.3.27
   chorismate + L-glutamine → anthranilate + L-glutamate + H+ + Pyruvate  (cytosol)
   Genes: 760756.3.1654_1.peg

2. anthranilate phosphoribosyltransferase (ANPRT), EC 2.4.2.18
   anthranilate + 5-Phospho-alpha-D-ribose 1-diphosphate → Diphosphate + N-(5-Phospho-D-ribosyl)anthranilate  (cytosol)
   Genes: 760756.3.1652_5.peg

3. phosphoribosylanthranilate isomerase (PRAI), EC 5.3.1.24
   N-(5-Phospho-D-ribosyl)anthranilate ⇌ 1-(2-Carboxyphenylamino)-1-deoxy-D-ribulose 5-phosphate  (cytosol)
   Genes: 760756.3.1650_6.peg

4. indole-3-glycerol-phosphate synthase (IGPS), EC 4.1.1.48
   1-(2-Carboxyphenylamino)-1-deoxy-D-ribulose 5-phosphate + H+ → C-(3-Indolyl)-glycerol 3-phosphate + CO2 + H2O  (cytosol)
   Genes: 760756.3.1651_9.peg

5. tryptophan synthase (indoleglycerol phosphate) (TRPS1), EC 4.2.1.20
   C-(3-Indolyl)-glycerol 3-phosphate + L-serine → Glyceraldehyde 3-phosphate + H2O + L-tryptophan  (cytosol)
   Genes: 760756.3.1648_10.peg or 760756.3.1649_11.peg

6. (1S,2R)-1-C-(indol-3-yl)glycerol 3-phosphate (TRPS3r), EC 4.2.1.20
   C-(3-Indolyl)-glycerol 3-phosphate ⇌ Glyceraldehyde 3-phosphate + Indole  (cytosol)
   Genes: CN50_RS11065 and CN50_RS11070

7. tryptophan synthase (indole) (TRPS2), EC 4.2.1.122, 4.2.1.20
   Indole + L-serine → H2O + L-tryptophan  (cytosol)
   Genes: CN50_RS11065 and CN50_RS11070

8. anthranilate synthase 2 (ANS2), EC 4.1.3.27
   chorismate + Ammonium → anthranilate + H2O + H+ + Pyruvate  (cytosol)
   Genes: CN50_RS11095 and CN50_RS11090